Sulfur metabolism in Pseudomonas aeruginosa 213BR
Subsystem of AGORA2 Pseudomonas aeruginosa 213BR, a genome-scale metabolic model of Pseudomonas aeruginosa 213BR, version 2.01. It holds 14 reactions and 39 genes.
Reactions are grouped by the subsystem they have in other AGORA2 strains.

1. Adenosine phosphosulfate reductase (Menaquinol), EC 1.8.4.8
   Menaquinol 8 + Phosphoadenosine phosphosulfate → 2 proton + Menaquinone 8 + adenosine 3,5-bismonophosphate(4-) + Sulfite  (cytoplasm)
   Genes: 1051004.3.1867_12.peg

2. AMP,sulfite:(FAD) oxidoreductase, EC 1.8.99.2
   AMP + Flavin adenine dinucleotide oxidized + 2 proton + Sulfite ⇌ 5-adenylyl sulfate(2-) + Flavin adenine dinucleotide reduced  (cytoplasm)
   Genes: IAK_RS0112390 and IAK_RS0112395
   MetaNetX MNXR85785

3. sulfite reductase (NADPH2), EC 1.8.1.2
   5 proton + 3 Nicotinamide adenine dinucleotide phosphate - reduced + Sulfite → 3 Water + Hydrogen sulfide + 3 Nicotinamide adenine dinucleotide phosphate  (cytoplasm)
   Genes: 1051004.3.1956_14.peg or 1051004.3.4663_14.peg

4. Thiosulfate thiol sulfurtransferase
   2 Reduced glutathione + thiosulfate(2-) ⇌ Oxidized glutathione + Hydrogen sulfide + Sulfite  (cytoplasm)
   Genes: IAK_RS0117365 or WP_019726594.1 or IAK_RS0104220 or IAK_RS0110990
   MetaNetX MNXR84885

5. Thiosulfate Sulfurtransferase, EC 2.8.1.1
   hydrogen cyanide + thiosulfate(2-) ⇌ proton + Sulfite + thiocyanate  (cytoplasm)
   Genes: IAK_RS0103040
   MetaNetX MNXR68599

6. thiol-containing-reductant:hydroperoxide oxidoreductase
   2 Aryl thiol + Hydroperoxide ⇌ Water + alcohol + Oxidized thiol-containing reductant (R-S-S-R)  (cytoplasm)
   Genes: WP_003120646.1 or WP_003082478.1 or IAK_RS0111570 or WP_003083605.1

7. 2-mercaptoethanesulfonate,acetoacetate:NADP+ oxidoreductase
   Acetoacetate + Coenzyme M + Nicotinamide adenine dinucleotide phosphate ⇌ Carbon dioxide + Nicotinamide adenine dinucleotide phosphate - reduced + 2-(2-Oxopropylthio)ethanesulfonate  (cytoplasm)
   Genes: WP_003090421.1 or WP_003114229.1

8. S-Methyl-3-phospho-1-thio-D-glycerate phosphohydrolase
   Water + S-Methyl-3-phospho-1-thio-D-glycerate ⇌ proton + S-Methyl-1-thio-D-glycerate + hydrogenphosphate  (cytoplasm)
   Genes: WP_015649180.1 or IAK_RS0103135 or WP_003113205.1 or IAK_RS0100380

9. Sulfoacetaldehyde acetyltransferase, EC 2.3.3.15
   hydrogenphosphate + Sulfoacetaldehyde → Acetyl phosphate + proton + Sulfite  (cytoplasm)
   Genes: IAK_RS0104130

10. Sulfate adenyltransferase, EC 2.7.7.4
   ATP + GTP + Water + sulfate → 5-adenylyl sulfate(2-) + GDP + hydrogenphosphate + Diphosphate  (cytoplasm)
   Genes: (IAK_RS0124915 or WP_003094311.1) and IAK_RS0124910
   MetaNetX MNXR69878

11. Taurine dioxygenase, EC 1.14.11.17
   2-Oxoglutarate + O2 + Taurine → Aminoacetaldehyde + Carbon dioxide + proton + Sulfite + Succinate  (cytoplasm)
   Genes: IAK_RS0122305 or IAK_RS0112455
   MetaNetX MNXR69939

12. FMN-dependent monooxygenase taurine
   Reduced FMN + O2 + Taurine → Aminoacetaldehyde + FMN + Water + proton + Sulfite  (cytoplasm)
   Genes: IAK_RS0119915 or WP_003097607.1 or WP_003160432.1 or IAK_RS0112685 or IAK_RS0115035 or IAK_RS0115025 or WP_003091910.1
   MetaNetX MNXR82821

13. AMP,sulfite:thioredoxin-disulfide oxidoreductase(adenosine-5-phosphosulfate-forming), EC 1.8.4.10
   Water + Phosphoadenosine phosphosulfate + Reduced thioredoxin → AMP + 2 proton + hydrogenphosphate + Sulfite + Oxidized thioredoxin  (cytoplasm)
   Genes: IAK_RS0109355 and IAK_RS0109355
   MetaNetX MNXR81713

14. Thioredoxin reductase (EC 1.8.1.9)
   proton + Nicotinamide adenine dinucleotide phosphate - reduced + Oxidized thioredoxin ⇌ Nicotinamide adenine dinucleotide phosphate + Reduced thioredoxin  (cytoplasm)
   Genes: IAK_RS0115575 or IAK_RS0115120 or IAK_RS0123490 or IAK_RS0104385 or WP_003161310.1
   MetaNetX MNXR84310